biotin biosynthesis I in Alistipes shahii
Subsystem of 328814.0 (lanl/friendlyNets), a genome-scale metabolic model of Alistipes shahii. It holds 9 reactions and 6 genes.
The model file names no subsystems; reactions are grouped by the subsystem or pathway that their identifiers have in BiGG, VMH, KEGG or MetaCyc, so a group may be only a fragment of its pathway.

- S-Adenosyl-L-methionine + Malonyl-acyl-carrierprotein- => S-Adenosyl-homocysteine + Malonyl-acp-methyl-ester in the cytosol. rxn41452_c0 (EC 2.1.1.197), no gene assigned.
- Malonyl-acp-methyl-ester + Malonyl-acyl-carrierprotein- <=> CO2 + ACP + 3-Ketoglutaryl-ACP-methyl-ester in the cytosol. 3-oxo-glutaryl-[acp] methyl ester synthase, encoded by WP_015546679.1.
- 3-Ketoglutaryl-ACP-methyl-ester + NADPH + H+ <=> 3-Hydroxyglutaryl-ACP-methyl-ester + NADP in the cytosol. 3-oxo-glutaryl-[acp] methyl ester reductase (EC 1.1.1.100), encoded by WP_147620070.1 or WP_118406732.1 or WP_015547474.1.
- 3-Hydroxyglutaryl-ACP-methyl-ester => H2O + Enoylglutaryl-ACP-methyl-esters in the cytosol. RXN-11477 (EC 4.2.1.59), encoded by WP_015545756.1.
- Enoylglutaryl-ACP-methyl-esters + NADPH + H+ <=> Glutaryl-ACP-methyl-esters + NADP in the cytosol. RXN-11478 (EC 1.3.1.10), encoded by WP_149887099.1.
- Malonyl-acyl-carrierprotein- + Glutaryl-ACP-methyl-esters => CO2 + ACP + 3-Ketopimeloyl-ACP-methyl-esters in the cytosol. RXN-11479 (EC 2.3.1.41), no gene assigned.
- 3-Ketopimeloyl-ACP-methyl-esters + NADPH + H+ <=> NADP + 3-hydroxypimeloyl-ACP-methyl-esters in the cytosol. 3-oxo-pimeloyl-[acp] methyl ester reductase (EC 1.1.1.100), encoded by WP_147620070.1 or WP_118406732.1 or WP_015547474.1.
- 3-hydroxypimeloyl-ACP-methyl-esters => H2O + Enoylpimeloyl-ACP-methyl-esters in the cytosol. RXN-11481 (EC 4.2.1.59), encoded by WP_015545756.1.
- Enoylpimeloyl-ACP-methyl-esters + NADPH + H+ <=> O-[S-(6-methoxycarbonylhexanoyl)pantetheine-4'-phosphoryl]-L-serine(1-) residue + NADP in the cytosol. RXN-11482 (EC 1.3.1.10), encoded by WP_149887099.1.